Biosynthesis of amino acids - Streptococcus zhangguiae
KEGG pathway szg01230
Organism: Streptococcus zhangguiae (Prokaryotes > Bacteria > Bacilli > Streptococcus)
Derived from the reference map by orthology, which does not show that the pathway is active here.
Only part of this genome's gene assignments is listed here.
Class: Pathway map

Valine/isoleucine biosynthesis, pyruvate => valine / 2-oxobutanoate => isoleucine (module M00019, complete in this genome)
1) Pyruvate => (S)-2-Acetolactate. (S)-2-Acetolactate + CO2 <=> 2 Pyruvate (R00226, EC 2.2.1.6). Catalysed by acetolactate synthase I/II/III large subunit: J5M87_01755; acetolactate synthase I/III small subunit: ilvN (J5M87_01760).
2) (S)-2-Acetolactate <=> 3-Hydroxy-3-methyl-2-oxobutanoic acid (R05071, EC 1.1.1.86). Catalysed by ketol-acid reductoisomerase: ilvC (J5M87_01765).
3) 3-Hydroxy-3-methyl-2-oxobutanoic acid => (R)-2,3-Dihydroxy-3-methylbutanoate. (R)-2,3-Dihydroxy-3-methylbutanoate + NADP+ <=> 3-Hydroxy-3-methyl-2-oxobutanoic acid + NADPH + H+ (R04440, EC 1.1.1.86). Catalysed by ketol-acid reductoisomerase: ilvC.
- Alternative to steps 2-3: (S)-2-Acetolactate => (R)-2,3-Dihydroxy-3-methylbutanoate. (R)-2,3-Dihydroxy-3-methylbutanoate + NADP+ <=> (S)-2-Acetolactate + NADPH + H+ (R04439, EC 1.1.1.86). Catalysed by ketol-acid reductoisomerase: ilvC.
4) (R)-2,3-Dihydroxy-3-methylbutanoate => 3-Methyl-2-oxobutanoic acid. (R)-2,3-Dihydroxy-3-methylbutanoate <=> 3-Methyl-2-oxobutanoic acid + H2O (R04441, EC 4.2.1.9). Catalysed by dihydroxy-acid dehydratase: ilvD (J5M87_01750).
5) 3-Methyl-2-oxobutanoic acid <=> L-Valine. L-Valine + 2-Oxoglutarate <=> 3-Methyl-2-oxobutanoic acid + L-Glutamate (R01214, EC 2.6.1.42). Catalysed by branched-chain amino acid aminotransferase: J5M87_04290.
6) New starting compound: 2-Oxobutanoate => (S)-2-Aceto-2-hydroxybutanoate. Pyruvate + 2-Oxobutanoate <=> (S)-2-Aceto-2-hydroxybutanoate + CO2 (R08648, EC 2.2.1.6). Catalysed by acetolactate synthase I/II/III large subunit: J5M87_01755; acetolactate synthase I/III small subunit: ilvN.
7) (S)-2-Aceto-2-hydroxybutanoate <=> (R)-3-Hydroxy-3-methyl-2-oxopentanoate (R05069, EC 1.1.1.86). Catalysed by ketol-acid reductoisomerase: ilvC.
8) (R)-3-Hydroxy-3-methyl-2-oxopentanoate => (R)-2,3-Dihydroxy-3-methylpentanoate. (R)-2,3-Dihydroxy-3-methylpentanoate + NADP+ <=> (R)-3-Hydroxy-3-methyl-2-oxopentanoate + NADPH + H+ (R05068, EC 1.1.1.86). Catalysed by ketol-acid reductoisomerase: ilvC.
9) (R)-2,3-Dihydroxy-3-methylpentanoate => (S)-3-Methyl-2-oxopentanoic acid. (R)-2,3-Dihydroxy-3-methylpentanoate <=> (S)-3-Methyl-2-oxopentanoic acid + H2O (R05070, EC 4.2.1.9). Catalysed by dihydroxy-acid dehydratase: ilvD.
10) (S)-3-Methyl-2-oxopentanoic acid <=> L-Isoleucine. L-Isoleucine + 2-Oxoglutarate <=> (S)-3-Methyl-2-oxopentanoic acid + L-Glutamate (R02199, EC 2.6.1.42). Catalysed by branched-chain amino acid aminotransferase: J5M87_04290.

Serine biosynthesis, glycerate-3P => serine (module M00020, complete in this genome)
1) 3-Phospho-D-glycerate <=> 3-Phosphonooxypyruvate. 3-Phospho-D-glycerate + NAD+ <=> 3-Phosphonooxypyruvate + NADH + H+ (R01513, EC 1.1.1.95). Catalysed by D-3-phosphoglycerate dehydrogenase / 2-oxoglutarate reductase: J5M87_02160.
2) 3-Phosphonooxypyruvate <=> O-Phospho-L-serine. O-Phospho-L-serine + 2-Oxoglutarate <=> 3-Phosphonooxypyruvate + L-Glutamate (R04173, EC 2.6.1.52). Catalysed by phosphoserine aminotransferase: serC (J5M87_07550).
3) O-Phospho-L-serine => L-Serine. O-Phospho-L-serine + H2O <=> L-Serine + Orthophosphate (R00582, EC 3.1.3.3). Catalysed by phosphoserine phosphatase: serB (J5M87_06165).

Cysteine biosynthesis, serine => cysteine (module M00021, complete in this genome)
1) L-Serine => O-Acetyl-L-serine. L-Serine + Acetyl-CoA <=> O-Acetyl-L-serine + CoA (R00586, EC 2.3.1.30). Catalysed by serine O-acetyltransferase: cysE (J5M87_08485).
2) O-Acetyl-L-serine + Hydrogen sulfide => L-Cysteine. O-Acetyl-L-serine + Hydrogen sulfide <=> L-Cysteine + Acetate (R00897, EC 2.5.1.47). Catalysed by cysteine synthase: cysK (J5M87_08200).

Citrate cycle, first carbon oxidation, oxaloacetate => 2-oxoglutarate (module M00010, complete in this genome)
1) Oxaloacetate + Acetyl-CoA => Citrate. Reaction R00351.
2) Citrate => Isocitrate. Citrate <=> cis-Aconitate + H2O (R01325, EC 4.2.1.3). Catalysed by aconitate hydratase A / 2-methylisocitrate dehydratase: acnA (J5M87_02490). Then: Isocitrate <=> cis-Aconitate + H2O (R01900, EC 4.2.1.3). Catalysed by aconitate hydratase A / 2-methylisocitrate dehydratase: acnA. Alternatively: Citrate <=> Isocitrate (R01324, EC 4.2.1.3). Catalysed by aconitate hydratase A / 2-methylisocitrate dehydratase: acnA.
3) Isocitrate => 2-Oxoglutarate. Isocitrate + NADP+ <=> Oxalosuccinate + NADPH + H+ (R01899, EC 1.1.1.42). Catalysed by isocitrate dehydrogenase: icd (J5M87_02480). Then: Oxalosuccinate <=> 2-Oxoglutarate + CO2 (R00268, EC 1.1.1.42). Catalysed by isocitrate dehydrogenase: icd. Alternatively: Isocitrate + NADP+ <=> 2-Oxoglutarate + CO2 + NADPH + H+ (R00267, EC 1.1.1.42). Catalysed by isocitrate dehydrogenase: icd.

Proline biosynthesis, glutamate => proline (module M00015, complete in this genome)
1) L-Glutamate => L-Glutamyl 5-phosphate. ATP + L-Glutamate <=> ADP + L-Glutamyl 5-phosphate (R00239, EC 2.7.2.11). Catalysed by glutamate 5-kinase: J5M87_06355.
2) L-Glutamyl 5-phosphate => L-Glutamate 5-semialdehyde. Reaction R03313.
3) L-Glutamate 5-semialdehyde => (S)-1-Pyrroline-5-carboxylate. L-Glutamate 5-semialdehyde <=> (S)-1-Pyrroline-5-carboxylate + H2O (R03314). Non-enzymatic.
4) (S)-1-Pyrroline-5-carboxylate => L-Proline. L-Proline + NADP+ <=> (S)-1-Pyrroline-5-carboxylate + NADPH + H+ (R01251, EC 1.5.1.2). Catalysed by pyrroline-5-carboxylate reductase: proC (J5M87_06345).

Pentose phosphate pathway, non-oxidative phase, fructose-6P => ribose-5P (module M00007, partly present)
1) D-Fructose 6-phosphate + D-Glyceraldehyde 3-phosphate <=> D-Erythrose 4-phosphate + D-Xylulose 5-phosphate (R01067, EC 2.2.1.1). Catalysed by transketolase: tkt (J5M87_09210).
2) D-Erythrose 4-phosphate + D-Fructose 6-phosphate <=> Sedoheptulose 7-phosphate + D-Glyceraldehyde 3-phosphate. Reaction R08575.
3) Sedoheptulose 7-phosphate + D-Glyceraldehyde 3-phosphate <=> D-Ribose 5-phosphate + D-Xylulose 5-phosphate (R01641, EC 2.2.1.1). Catalysed by transketolase: tkt.
4) D-Xylulose 5-phosphate <=> D-Ribulose 5-phosphate. Reaction R01529.
5) D-Ribulose 5-phosphate <=> D-Ribose 5-phosphate. D-Ribose 5-phosphate <=> D-Ribulose 5-phosphate (R01056, EC 5.3.1.6). Catalysed by ribose 5-phosphate isomerase A: rpiA (J5M87_05915).

Isoleucine biosynthesis, pyruvate => 2-oxobutanoate (module M00535, partly present)
1) Pyruvate => (R)-2-Methylmalate. Reaction R07399.
2) (R)-2-Methylmalate => 2-Methylmaleate. (R)-2-Methylmalate <=> 2-Methylmaleate + H2O (R03896, EC 4.2.1.35). Catalysed by 3-isopropylmalate/(R)-2-methylmalate dehydratase large subunit: leuC (J5M87_02425); 3-isopropylmalate/(R)-2-methylmalate dehydratase small subunit: leuD (J5M87_02430).
3) 2-Methylmaleate => D-erythro-3-Methylmalate. 2-Methylmaleate + H2O <=> D-erythro-3-Methylmalate (R03898, EC 4.2.1.35). Catalysed by 3-isopropylmalate/(R)-2-methylmalate dehydratase large subunit: leuC; 3-isopropylmalate/(R)-2-methylmalate dehydratase small subunit: leuD.
4) D-erythro-3-Methylmalate => 2-Oxobutanoate. 2-Oxobutanoate + CO2 + NADH + H+ <=> D-erythro-3-Methylmalate + NAD+ (R00994, EC 1.1.1.85). Catalysed by 3-isopropylmalate dehydrogenase: leuB (J5M87_02415).

Further reactions
- L-Aspartate 4-semialdehyde => (2S,4S)-4-Hydroxy-2,3,4,5-tetrahydrodipicolinate. L-Aspartate 4-semialdehyde + Pyruvate <=> (2S,4S)-4-Hydroxy-2,3,4,5-tetrahydrodipicolinate + H2O (R10147, EC 4.3.3.7). Catalysed by 4-hydroxy-tetrahydrodipicolinate synthase: dapA (J5M87_05095).
- 2,3,4,5-Tetrahydrodipicolinate => N-Succinyl-2-L-amino-6-oxoheptanedioate. Succinyl-CoA + 2,3,4,5-Tetrahydrodipicolinate + H2O <=> CoA + N-Succinyl-2-L-amino-6-oxoheptanedioate (R04365, EC 2.3.1.117). Catalysed by 2,3,4,5-tetrahydropyridine-2,6-dicarboxylate N-succinyltransferase: dapD (J5M87_09195).
- O-Succinyl-L-homoserine => L-Cystathionine. O-Succinyl-L-homoserine + L-Cysteine <=> L-Cystathionine + Succinate (R03260, EC 2.5.1.48). Catalysed by cystathionine gamma-synthase: J5M87_07095.
- L-Cystathionine => L-Homocysteine. L-Cystathionine + H2O <=> L-Homocysteine + Ammonia + Pyruvate (R01286, EC 4.4.1.13). Catalysed by cysteine-S-conjugate beta-lyase: J5M87_05610, J5M87_07090.
- L-Homocysteine => L-Methionine. 5-Methyltetrahydropteroyltri-L-glutamate + L-Homocysteine <=> Tetrahydropteroyltri-L-glutamate + L-Methionine (R04405, EC 2.1.1.14). Catalysed by 5-methyltetrahydropteroyltriglutamate--homocysteine methyltransferase: metE (J5M87_07840).
- Shikimate 3-phosphate => 5-O-(1-Carboxyvinyl)-3-phosphoshikimate. Phosphoenolpyruvate + Shikimate 3-phosphate <=> Orthophosphate + 5-O-(1-Carboxyvinyl)-3-phosphoshikimate (R03460, EC 2.5.1.19). Catalysed by 3-phosphoshikimate 1-carboxyvinyltransferase: aroA (J5M87_03610).
- 5-O-(1-Carboxyvinyl)-3-phosphoshikimate => Chorismate. 5-O-(1-Carboxyvinyl)-3-phosphoshikimate <=> Chorismate + Orthophosphate (R01714, EC 4.2.3.5). Catalysed by chorismate synthase: aroC (J5M87_03550).
- D-Glyceraldehyde 3-phosphate <=> 3-Phospho-D-glyceroyl phosphate. D-Glyceraldehyde 3-phosphate + Orthophosphate + NAD+ <=> 3-Phospho-D-glyceroyl phosphate + NADH + H+ (R01061, EC 1.2.1.12). Catalysed by glyceraldehyde 3-phosphate dehydrogenase (phosphorylating): gap (J5M87_00815).
- 2-Phospho-D-glycerate <=> Phosphoenolpyruvate. 2-Phospho-D-glycerate <=> Phosphoenolpyruvate + H2O (R00658, EC 4.2.1.11). Catalysed by enolase 1/2/3: eno (J5M87_06150).
- Phosphoenolpyruvate => Pyruvate. ATP + Pyruvate <=> ADP + Phosphoenolpyruvate (R00200, EC 2.7.1.40). Catalysed by pyruvate kinase: pyk (J5M87_05745).
- L-Threonine => 2-Oxobutanoate. L-Threonine <=> 2-Oxobutanoate + Ammonia (R00996, EC 4.3.1.19). Catalysed by threonine dehydratase: ilvA (J5M87_01770).
- D-Fructose 6-phosphate <=> D-Fructose 1,6-bisphosphate. ATP + D-Fructose 6-phosphate <=> ADP + D-Fructose 1,6-bisphosphate (R00756, EC 2.7.1.11). Catalysed by 6-phosphofructokinase 1: pfkA (J5M87_05750).
- Prephenate => Phenylpyruvate. Prephenate <=> Phenylpyruvate + H2O + CO2 (R01373, EC 4.2.1.51). Catalysed by prephenate dehydratase: pheA (J5M87_03620).
- L-Arogenate => L-Phenylalanine. L-Arogenate <=> L-Phenylalanine + H2O + CO2 (R00691, EC 4.2.1.51). Catalysed by prephenate dehydratase: pheA.
- alpha-Isopropylmalate => (2R,3S)-3-Isopropylmalate. (2R,3S)-3-Isopropylmalate <=> alpha-Isopropylmalate (R10170, EC 4.2.1.33). Catalysed by 3-isopropylmalate/(R)-2-methylmalate dehydratase large subunit: leuC; 3-isopropylmalate/(R)-2-methylmalate dehydratase small subunit: leuD.
- (2R,3S)-3-Isopropylmalate => 4-Methyl-2-oxopentanoate. (2R,3S)-3-Isopropylmalate + NAD+ <=> 4-Methyl-2-oxopentanoate + CO2 + NADH + H+ (R10052, EC 1.1.1.85). Catalysed by 3-isopropylmalate dehydrogenase: leuB.
- L-Glutamate => L-Glutamine. ATP + L-Glutamate + Ammonia <=> ADP + Orthophosphate + L-Glutamine (R00253, EC 6.3.1.2). Catalysed by glutamine synthetase: glnA (J5M87_00840).
- L-Serine => Pyruvate. L-Serine <=> Pyruvate + Ammonia (R00220, EC 4.3.1.17, 4.3.1.19). Catalysed by L-serine dehydratase: sdaAB (J5M87_09645), sdaAA (J5M87_09650); threonine dehydratase: ilvA.
- 2-Oxoglutarate <=> L-Glutamate. L-Alanine + 2-Oxoglutarate <=> Pyruvate + L-Glutamate (R00258, EC 2.6.1.2). Catalysed by alanine-synthesizing transaminase: J5M87_08115.
- (S)-1-Pyrroline-5-carboxylate => L-Proline. L-Proline + NAD+ <=> (S)-1-Pyrroline-5-carboxylate + NADH + H+ (R01248, EC 1.5.1.2). Catalysed by pyrroline-5-carboxylate reductase: proC.
- O-Phospho-L-serine => L-Cysteine. O-Phospho-L-serine + Hydrogen sulfide <=> L-Cysteine + Orthophosphate (R07274, EC 2.5.1.47). Catalysed by cysteine synthase: cysK.
- L-Leucine <=> 4-Methyl-2-oxopentanoate. L-Leucine + 2-Oxoglutarate <=> 4-Methyl-2-oxopentanoate + L-Glutamate (R01090, EC 2.6.1.42). Catalysed by branched-chain amino acid aminotransferase: J5M87_04290.

Modules complete in this genome
- Valine/isoleucine biosynthesis, pyruvate => valine / 2-oxobutanoate => isoleucine (M00019)
- Serine biosynthesis, glycerate-3P => serine (M00020)
- Cysteine biosynthesis, serine => cysteine (M00021)
- Citrate cycle, first carbon oxidation, oxaloacetate => 2-oxoglutarate (M00010)
- Glycolysis, core module involving three-carbon compounds (M00002)
- Proline biosynthesis, glutamate => proline (M00015)
- Isoleucine biosynthesis, threonine => 2-oxobutanoate => isoleucine (M00570)
- Leucine biosynthesis, 2-oxoisovalerate => 2-oxoisocaproate (M00432)
